# Cobalamin transport and metabolism - Marinobacter sp. MMG032
KEGG pathway mamm04980
Organism: Marinobacter sp. MMG032 (Prokaryotes > Bacteria > other Gammaproteobacteria > Marinobacter)
Genes are placed on KEGG's reference pathway by orthology. The organism may not use every step.
Only part of this genome's gene assignments is listed here.
Class: Organismal Systems > Digestive system

Genes:
* metH (ABNF92_00550): 5-methyltetrahydrofolate--homocysteine methyltransferase [K00548; EC 2.1.1.13]
